model_modified (SysBioChalmers/EnzymeConstrained_humanModels): Pool reactions
Organism: Homo sapiens
18 reactions and 19 genes.

- 1-acylglycerol-VLDL pool + H2O => fatty acid-LD-TG1 pool + glycerol in the cytosol. HMR_0010 (EC 3.1.1.23), encoded by MGLL or ABHD12 or ABHD6.
- 0.19 1,2-diacylglycerol-LD-TAG pool + 0.0014 1-acyl-PE pool + 0.0024 1-radyl-2-acyl-sn-glycero-3-phosphocholine + 0.0006 2-lysolecithin pool + 0.005 cholesterol + 0.34 cholesterol-ester pool + 0.005 fatty acid-LD-TG1 pool + 0.0008 O-1-alk-1-enyl-2-acyl-sn-glycero-3-phosphoethanolamine + 0.0092 PC-LD pool + 0.0034 PE-LD pool + 0.0016 PI pool + 0.0002 PS-LD pool + 0.0004 SM pool + 0.44 TAG-LD pool => lipid droplet in the cytosol. HMR_0031, encoded by PLIN3 or FITM1 or PLIN2 or PLIN1 or PLIN4 or BSCL2 or CIDEA or FITM2.
- lipid droplet => 0.19 1,2-diacylglycerol-LD-TAG pool + 0.0014 1-acyl-PE pool + 0.0024 1-radyl-2-acyl-sn-glycero-3-phosphocholine + 0.0006 2-lysolecithin pool + 0.005 cholesterol + 0.34 cholesterol-ester pool + 0.005 fatty acid-LD-TG1 pool + 0.0008 O-1-alk-1-enyl-2-acyl-sn-glycero-3-phosphoethanolamine + 0.0092 PC-LD pool + 0.0034 PE-LD pool + 0.0016 PI pool + 0.0002 PS-LD pool + 0.0004 SM pool + 0.44 TAG-LD pool in the cytosol. HMR_0032, encoded by PRKACA or PRKACB or PRKACG or FABP4 or PPP1CA or PPP1CC or PPP1CB.
- HDL => 20 cholesterol + 160 cholesterol-ester pool + HDL remnant in the extracellular. HMR_0013 (EC 3.1.1.34), encoded by LPL.
- LDL => 680 cholesterol + 1515 cholesterol-ester pool + LDL remnant in the extracellular. HMR_0014 (EC 3.1.1.34), encoded by LPL.
- 0.0001 (10Z)-heptadecenoyl-CoA + 0.0001 (11Z)-docosenoyl-CoA + 0.0001 (11Z)-eicosenoyl-CoA + 0.0001 (11Z,14Z)-eicosadienoyl-CoA + 0.0001 (11Z,14Z,17Z)-eicosatrienoyl-CoA + 0.0001 (13Z)-docosenoyl-CoA + 0.0001 (13Z)-eicosenoyl-CoA + 0.0001 (13Z)-octadecenoyl-CoA + 0.0001 (13Z,16Z)-docosadienoyl-CoA + 0.0001 (15Z)-tetracosenoyl-CoA + 0.0008 (4Z,7Z,10Z,13Z,16Z)-docosapentaenoyl-CoA + 0.0268 (4Z,7Z,10Z,13Z,16Z,19Z)-docosahexaenoyl-CoA + 0.0001 (5Z,8Z,11Z)-eicosatrienoyl-CoA + 0.0068 (5Z,8Z,11Z,14Z,17Z)-eicosapentaenoyl-CoA + 0.0001 (6Z,9Z)-octadecadienoyl-CoA + 0.0024 (6Z,9Z,12Z,15Z)-octadecatetraenoyl-CoA + 0.0001 (6Z,9Z,12Z,15Z,18Z)-tetracosapentaenoyl-CoA + 0.0001 (6Z,9Z,12Z,15Z,18Z,21Z)-tetracosahexaenoyl-CoA + 0.0001 (7Z)-octadecenoyl-CoA + 0.0001 (7Z)-tetradecenoyl-CoA + 0.0008 (7Z,10Z,13Z,16Z)-docosatetraenoyl-CoA + 0.0053 (7Z,10Z,13Z,16Z,19Z)-docosapentaenoyl-CoA + 0.0001 (8Z,11Z)-eicosadienoyl-CoA + 0.0001 (8Z,11Z,14Z,17Z)-eicosatetraenoyl-CoA + 0.0001 (9E)-octadecenoyl-CoA + 0.0001 (9E)-tetradecenoyl-CoA + 0.0001 (9Z,12Z,15Z,18Z)-tetracosatetraenoyl-CoA + 0.0001 (9Z,12Z,15Z,18Z,21Z)-tetracosapentaenoyl-CoA + 0.0001 10,13,16,19-docosatetraenoyl-CoA + 0.0001 10,13,16-docosatrienoyl-CoA + 0.0001 12,15,18,21-tetracosatetraenoyl-CoA + 0.0001 13,16,19-docosatrienoyl-CoA + 0.0001 5-tetradecenoyl-CoA + 0.0288 7-hexadecenoyl-CoA + 0.0001 9-eicosenoyl-CoA + 0.0001 9-heptadecenoyl-CoA + 0.0544 arachidonyl-CoA + 0.0241 cis-vaccenoyl-CoA + 0.0091 dihomo-gamma-linolenoyl-CoA + 0.0001 docosanoyl-CoA + 0.0001 eicosanoyl-CoA + 0.0048 gamma-linolenoyl-CoA + 0.0001 heneicosanoyl-CoA + 0.0001 heptadecanoyl-CoA + 0.0001 hexacosanoyl-CoA + 0.0001 hexacosenoyl-CoA + 0.0001 lauroyl-CoA + 0.0031 linolenoyl-CoA + 0.16 linoleoyl-CoA + 0.0174 myristoyl-CoA + 0.0001 nonadecanoyl-CoA + 0.2632 oleoyl-CoA + 0.0001 palmitoleoyl-CoA + 0.27 palmitoyl-CoA + 0.0001 pentadecanoyl-CoA + 0.118 stearoyl-CoA + 0.0001 tetracosanoyl-CoA + 0.0001 tricosanoyl-CoA + 0.0001 tridecanoyl-CoA => acyl-CoA-CL pool in the cytosol. HMR_0545, no gene assigned.
- 0.0001 (10Z)-heptadecenoyl-CoA + 0.0001 (11Z)-docosenoyl-CoA + 0.0001 (11Z)-eicosenoyl-CoA + 0.0001 (11Z,14Z)-eicosadienoyl-CoA + 0.0001 (11Z,14Z,17Z)-eicosatrienoyl-CoA + 0.0001 (13Z)-docosenoyl-CoA + 0.0001 (13Z)-eicosenoyl-CoA + 0.0001 (13Z)-octadecenoyl-CoA + 0.0001 (13Z,16Z)-docosadienoyl-CoA + 0.0001 (15Z)-tetracosenoyl-CoA + 0.0016 (4Z,7Z,10Z,13Z,16Z)-docosapentaenoyl-CoA + 0.0081 (4Z,7Z,10Z,13Z,16Z,19Z)-docosahexaenoyl-CoA + 0.0001 (5Z,8Z,11Z)-eicosatrienoyl-CoA + 0.0003 (5Z,8Z,11Z,14Z,17Z)-eicosapentaenoyl-CoA + 0.0001 (6Z,9Z)-octadecadienoyl-CoA + 0.0025 (6Z,9Z,12Z,15Z)-octadecatetraenoyl-CoA + 0.0001 (6Z,9Z,12Z,15Z,18Z)-tetracosapentaenoyl-CoA + 0.0001 (6Z,9Z,12Z,15Z,18Z,21Z)-tetracosahexaenoyl-CoA + 0.0001 (7Z)-octadecenoyl-CoA + 0.0001 (7Z)-tetradecenoyl-CoA + 0.0032 (7Z,10Z,13Z,16Z)-docosatetraenoyl-CoA + 0.0018 (7Z,10Z,13Z,16Z,19Z)-docosapentaenoyl-CoA + 0.0001 (8Z,11Z)-eicosadienoyl-CoA + 0.0001 (8Z,11Z,14Z,17Z)-eicosatetraenoyl-CoA + 0.0001 (9E)-octadecenoyl-CoA + 0.0001 (9E)-tetradecenoyl-CoA + 0.0001 (9Z,12Z,15Z,18Z)-tetracosatetraenoyl-CoA + 0.0001 (9Z,12Z,15Z,18Z,21Z)-tetracosapentaenoyl-CoA + 0.0001 10,13,16,19-docosatetraenoyl-CoA + 0.0001 10,13,16-docosatrienoyl-CoA + 0.0001 12,15,18,21-tetracosatetraenoyl-CoA + 0.0001 13,16,19-docosatrienoyl-CoA + 0.0001 5-tetradecenoyl-CoA + 0.0229 7-hexadecenoyl-CoA + 0.0001 9-eicosenoyl-CoA + 0.0001 9-heptadecenoyl-CoA + 0.0521 arachidonyl-CoA + 0.0217 cis-vaccenoyl-CoA + 0.0023 dihomo-gamma-linolenoyl-CoA + 0.0001 docosanoyl-CoA + 0.0001 eicosanoyl-CoA + 0.003 gamma-linolenoyl-CoA + 0.0001 heneicosanoyl-CoA + 0.0001 heptadecanoyl-CoA + 0.0001 hexacosanoyl-CoA + 0.0001 hexacosenoyl-CoA + 0.0001 lauroyl-CoA + 0.0119 linolenoyl-CoA + 0.281 linoleoyl-CoA + 0.0024 myristoyl-CoA + 0.0001 nonadecanoyl-CoA + 0.4226 oleoyl-CoA + 0.0001 palmitoleoyl-CoA + 0.12 palmitoyl-CoA + 0.0001 pentadecanoyl-CoA + 0.0384 stearoyl-CoA + 0.0001 tetracosanoyl-CoA + 0.0001 tricosanoyl-CoA + 0.0001 tridecanoyl-CoA => acyl-CoA-LD-TG2 pool in the cytosol. HMR_0546, no gene assigned.
- 0.0001 (10Z)-heptadecenoyl-CoA + 0.0001 (11Z)-docosenoyl-CoA + 0.0001 (11Z)-eicosenoyl-CoA + 0.0001 (11Z,14Z)-eicosadienoyl-CoA + 0.0001 (11Z,14Z,17Z)-eicosatrienoyl-CoA + 0.0001 (13Z)-docosenoyl-CoA + 0.0001 (13Z)-eicosenoyl-CoA + 0.0001 (13Z)-octadecenoyl-CoA + 0.0001 (13Z,16Z)-docosadienoyl-CoA + 0.0001 (15Z)-tetracosenoyl-CoA + 0.0011 (4Z,7Z,10Z,13Z,16Z)-docosapentaenoyl-CoA + 0.0221 (4Z,7Z,10Z,13Z,16Z,19Z)-docosahexaenoyl-CoA + 0.0001 (5Z,8Z,11Z)-eicosatrienoyl-CoA + 0.0035 (5Z,8Z,11Z,14Z,17Z)-eicosapentaenoyl-CoA + 0.0001 (6Z,9Z)-octadecadienoyl-CoA + 0.0026 (6Z,9Z,12Z,15Z)-octadecatetraenoyl-CoA + 0.0001 (6Z,9Z,12Z,15Z,18Z)-tetracosapentaenoyl-CoA + 0.0001 (6Z,9Z,12Z,15Z,18Z,21Z)-tetracosahexaenoyl-CoA + 0.0001 (7Z)-octadecenoyl-CoA + 0.0001 (7Z)-tetradecenoyl-CoA + 0.0022 (7Z,10Z,13Z,16Z)-docosatetraenoyl-CoA + 0.0038 (7Z,10Z,13Z,16Z,19Z)-docosapentaenoyl-CoA + 0.0001 (8Z,11Z)-eicosadienoyl-CoA + 0.0001 (8Z,11Z,14Z,17Z)-eicosatetraenoyl-CoA + 0.0001 (9E)-octadecenoyl-CoA + 0.0001 (9E)-tetradecenoyl-CoA + 0.0001 (9Z,12Z,15Z,18Z)-tetracosatetraenoyl-CoA + 0.0001 (9Z,12Z,15Z,18Z,21Z)-tetracosapentaenoyl-CoA + 0.0001 10,13,16,19-docosatetraenoyl-CoA + 0.0001 10,13,16-docosatrienoyl-CoA + 0.0001 12,15,18,21-tetracosatetraenoyl-CoA + 0.0001 13,16,19-docosatrienoyl-CoA + 0.0001 5-tetradecenoyl-CoA + 0.014 7-hexadecenoyl-CoA + 0.0001 9-eicosenoyl-CoA + 0.0001 9-heptadecenoyl-CoA + 0.0264 arachidonyl-CoA + 0.0194 cis-vaccenoyl-CoA + 0.0141 dihomo-gamma-linolenoyl-CoA + 0.0001 docosanoyl-CoA + 0.0001 eicosanoyl-CoA + 0.0081 gamma-linolenoyl-CoA + 0.0001 heneicosanoyl-CoA + 0.0001 heptadecanoyl-CoA + 0.0001 hexacosanoyl-CoA + 0.0001 hexacosenoyl-CoA + 0.0001 lauroyl-CoA + 0.0023 linolenoyl-CoA + 0.278 linoleoyl-CoA + 0.003 myristoyl-CoA + 0.0001 nonadecanoyl-CoA + 0.4519 oleoyl-CoA + 0.0001 palmitoleoyl-CoA + 0.0849 palmitoyl-CoA + 0.0001 pentadecanoyl-CoA + 0.0584 stearoyl-CoA + 0.0001 tetracosanoyl-CoA + 0.0001 tricosanoyl-CoA + 0.0001 tridecanoyl-CoA => acyl-CoA-LD-TG3 pool in the cytosol. HMR_0547, no gene assigned.
- 0.0005 (10Z)-heptadecenoyl-CoA + 0.0005 (11Z)-docosenoyl-CoA + 0.0005 (11Z)-eicosenoyl-CoA + 0.0005 (11Z,14Z)-eicosadienoyl-CoA + 0.0005 (11Z,14Z,17Z)-eicosatrienoyl-CoA + 0.0005 (13Z)-docosenoyl-CoA + 0.0005 (13Z)-eicosenoyl-CoA + 0.0005 (13Z)-octadecenoyl-CoA + 0.0005 (13Z,16Z)-docosadienoyl-CoA + 0.0005 (15Z)-tetracosenoyl-CoA + 0.0039 (4Z,7Z,10Z,13Z,16Z)-docosapentaenoyl-CoA + 0.0252 (4Z,7Z,10Z,13Z,16Z,19Z)-docosahexaenoyl-CoA + 0.0005 (5Z,8Z,11Z)-eicosatrienoyl-CoA + 0.0109 (5Z,8Z,11Z,14Z,17Z)-eicosapentaenoyl-CoA + 0.0005 (6Z,9Z)-octadecadienoyl-CoA + 0.0026 (6Z,9Z,12Z,15Z)-octadecatetraenoyl-CoA + 0.0005 (6Z,9Z,12Z,15Z,18Z)-tetracosapentaenoyl-CoA + 0.0005 (6Z,9Z,12Z,15Z,18Z,21Z)-tetracosahexaenoyl-CoA + 0.0005 (7Z)-octadecenoyl-CoA + 0.0005 (7Z)-tetradecenoyl-CoA + 0.0011 (7Z,10Z,13Z,16Z)-docosatetraenoyl-CoA + 0.0056 (7Z,10Z,13Z,16Z,19Z)-docosapentaenoyl-CoA + 0.0005 (8Z,11Z)-eicosadienoyl-CoA + 0.0178 (8Z,11Z,14Z,17Z)-eicosatetraenoyl-CoA + 0.0005 (9E)-octadecenoyl-CoA + 0.0005 (9E)-tetradecenoyl-CoA + 0.0005 (9Z,12Z,15Z,18Z)-tetracosatetraenoyl-CoA + 0.0005 (9Z,12Z,15Z,18Z,21Z)-tetracosapentaenoyl-CoA + 0.0005 10,13,16,19-docosatetraenoyl-CoA + 0.0005 10,13,16-docosatrienoyl-CoA + 0.0005 12,15,18,21-tetracosatetraenoyl-CoA + 0.0005 13,16,19-docosatrienoyl-CoA + 0.0005 5-tetradecenoyl-CoA + 0.0105 7-hexadecenoyl-CoA + 0.0005 9-eicosenoyl-CoA + 0.0005 9-heptadecenoyl-CoA + 0.0709 arachidonyl-CoA + 0.0271 cis-vaccenoyl-CoA + 0.0228 dihomo-gamma-linolenoyl-CoA + 0.0005 docosanoyl-CoA + 0.0005 eicosanoyl-CoA + 0.0036 gamma-linolenoyl-CoA + 0.0005 heneicosanoyl-CoA + 0.0005 heptadecanoyl-CoA + 0.0005 hexacosanoyl-CoA + 0.0005 hexacosenoyl-CoA + 0.0005 lauroyl-CoA + 0.0047 linolenoyl-CoA + 0.2479 linoleoyl-CoA + 0.0054 myristoyl-CoA + 0.0005 nonadecanoyl-CoA + 0.1143 oleoyl-CoA + 0.0005 palmitoleoyl-CoA + 0.2781 palmitoyl-CoA + 0.0005 pentadecanoyl-CoA + 0.1271 stearoyl-CoA + 0.0005 tetracosanoyl-CoA + 0.0005 tricosanoyl-CoA + 0.0005 tridecanoyl-CoA => acyl-CoA-LD-PC pool in the cytosol. HMR_0548, no gene assigned.
- 0.0005 (10Z)-heptadecenoyl-CoA + 0.0005 (11Z)-docosenoyl-CoA + 0.0005 (11Z)-eicosenoyl-CoA + 0.0005 (11Z,14Z)-eicosadienoyl-CoA + 0.0005 (11Z,14Z,17Z)-eicosatrienoyl-CoA + 0.0005 (13Z)-docosenoyl-CoA + 0.0005 (13Z)-eicosenoyl-CoA + 0.0005 (13Z)-octadecenoyl-CoA + 0.0005 (13Z,16Z)-docosadienoyl-CoA + 0.0005 (15Z)-tetracosenoyl-CoA + 0.0052 (4Z,7Z,10Z,13Z,16Z)-docosapentaenoyl-CoA + 0.0459 (4Z,7Z,10Z,13Z,16Z,19Z)-docosahexaenoyl-CoA + 0.0005 (5Z,8Z,11Z)-eicosatrienoyl-CoA + 0.0221 (5Z,8Z,11Z,14Z,17Z)-eicosapentaenoyl-CoA + 0.0005 (6Z,9Z)-octadecadienoyl-CoA + 0.0025 (6Z,9Z,12Z,15Z)-octadecatetraenoyl-CoA + 0.0005 (6Z,9Z,12Z,15Z,18Z)-tetracosapentaenoyl-CoA + 0.0005 (6Z,9Z,12Z,15Z,18Z,21Z)-tetracosahexaenoyl-CoA + 0.0005 (7Z)-octadecenoyl-CoA + 0.0005 (7Z)-tetradecenoyl-CoA + 0.0007 (7Z,10Z,13Z,16Z)-docosatetraenoyl-CoA + 0.0067 (7Z,10Z,13Z,16Z,19Z)-docosapentaenoyl-CoA + 0.0005 (8Z,11Z)-eicosadienoyl-CoA + 0.0163 (8Z,11Z,14Z,17Z)-eicosatetraenoyl-CoA + 0.0005 (9E)-octadecenoyl-CoA + 0.0005 (9E)-tetradecenoyl-CoA + 0.0005 (9Z,12Z,15Z,18Z)-tetracosatetraenoyl-CoA + 0.0005 (9Z,12Z,15Z,18Z,21Z)-tetracosapentaenoyl-CoA + 0.0005 10,13,16,19-docosatetraenoyl-CoA + 0.0005 10,13,16-docosatrienoyl-CoA + 0.0005 12,15,18,21-tetracosatetraenoyl-CoA + 0.0005 13,16,19-docosatrienoyl-CoA + 0.0005 5-tetradecenoyl-CoA + 0.0327 7-hexadecenoyl-CoA + 0.0005 9-eicosenoyl-CoA + 0.0005 9-heptadecenoyl-CoA + 0.2125 arachidonyl-CoA + 0.0285 cis-vaccenoyl-CoA + 0.0411 dihomo-gamma-linolenoyl-CoA + 0.0005 docosanoyl-CoA + 0.0005 eicosanoyl-CoA + 0.0011 gamma-linolenoyl-CoA + 0.0005 heneicosanoyl-CoA + 0.0005 heptadecanoyl-CoA + 0.0005 hexacosanoyl-CoA + 0.0005 hexacosenoyl-CoA + 0.0005 lauroyl-CoA + 0.0166 linolenoyl-CoA + 0.1312 linoleoyl-CoA + 0.0319 myristoyl-CoA + 0.0005 nonadecanoyl-CoA + 0.0619 oleoyl-CoA + 0.0005 palmitoleoyl-CoA + 0.1243 palmitoyl-CoA + 0.0005 pentadecanoyl-CoA + 0.1983 stearoyl-CoA + 0.0005 tetracosanoyl-CoA + 0.0005 tricosanoyl-CoA + 0.0005 tridecanoyl-CoA => acyl-CoA-LD-PE pool in the cytosol. HMR_0549, no gene assigned.
- 0.0005 (10Z)-heptadecenoyl-CoA + 0.0005 (11Z)-docosenoyl-CoA + 0.0005 (11Z)-eicosenoyl-CoA + 0.0005 (11Z,14Z)-eicosadienoyl-CoA + 0.0005 (11Z,14Z,17Z)-eicosatrienoyl-CoA + 0.0005 (13Z)-docosenoyl-CoA + 0.0005 (13Z)-eicosenoyl-CoA + 0.0005 (13Z)-octadecenoyl-CoA + 0.0005 (13Z,16Z)-docosadienoyl-CoA + 0.0005 (15Z)-tetracosenoyl-CoA + 0.0055 (4Z,7Z,10Z,13Z,16Z)-docosapentaenoyl-CoA + 0.0931 (4Z,7Z,10Z,13Z,16Z,19Z)-docosahexaenoyl-CoA + 0.0005 (5Z,8Z,11Z)-eicosatrienoyl-CoA + 0.0286 (5Z,8Z,11Z,14Z,17Z)-eicosapentaenoyl-CoA + 0.0005 (6Z,9Z)-octadecadienoyl-CoA + 0.0025 (6Z,9Z,12Z,15Z)-octadecatetraenoyl-CoA + 0.0005 (6Z,9Z,12Z,15Z,18Z)-tetracosapentaenoyl-CoA + 0.0005 (6Z,9Z,12Z,15Z,18Z,21Z)-tetracosahexaenoyl-CoA + 0.0005 (7Z)-octadecenoyl-CoA + 0.0005 (7Z)-tetradecenoyl-CoA + 0.0043 (7Z,10Z,13Z,16Z)-docosatetraenoyl-CoA + 0.0329 (7Z,10Z,13Z,16Z,19Z)-docosapentaenoyl-CoA + 0.0005 (8Z,11Z)-eicosadienoyl-CoA + 0.0174 (8Z,11Z,14Z,17Z)-eicosatetraenoyl-CoA + 0.0005 (9E)-octadecenoyl-CoA + 0.0005 (9E)-tetradecenoyl-CoA + 0.0005 (9Z,12Z,15Z,18Z)-tetracosatetraenoyl-CoA + 0.0005 (9Z,12Z,15Z,18Z,21Z)-tetracosapentaenoyl-CoA + 0.0005 10,13,16,19-docosatetraenoyl-CoA + 0.0005 10,13,16-docosatrienoyl-CoA + 0.0005 12,15,18,21-tetracosatetraenoyl-CoA + 0.0005 13,16,19-docosatrienoyl-CoA + 0.0005 5-tetradecenoyl-CoA + 0.0058 7-hexadecenoyl-CoA + 0.0005 9-eicosenoyl-CoA + 0.0005 9-heptadecenoyl-CoA + 0.2005 arachidonyl-CoA + 0.0131 cis-vaccenoyl-CoA + 0.0089 dihomo-gamma-linolenoyl-CoA + 0.0005 docosanoyl-CoA + 0.0005 eicosanoyl-CoA + 0.0011 gamma-linolenoyl-CoA + 0.0005 heneicosanoyl-CoA + 0.0005 heptadecanoyl-CoA + 0.0005 hexacosanoyl-CoA + 0.0005 hexacosenoyl-CoA + 0.0005 lauroyl-CoA + 0.0035 linolenoyl-CoA + 0.0177 linoleoyl-CoA + 0.0055 myristoyl-CoA + 0.0005 nonadecanoyl-CoA + 0.0323 oleoyl-CoA + 0.0005 palmitoleoyl-CoA + 0.0337 palmitoyl-CoA + 0.0005 pentadecanoyl-CoA + 0.4731 stearoyl-CoA + 0.0005 tetracosanoyl-CoA + 0.0005 tricosanoyl-CoA + 0.0005 tridecanoyl-CoA => acyl-CoA-LD-PS pool in the cytosol. HMR_0550, no gene assigned.
- 0.0005 (10Z)-heptadecenoyl-CoA + 0.0005 (11Z)-docosenoyl-CoA + 0.0005 (11Z)-eicosenoyl-CoA + 0.0005 (11Z,14Z)-eicosadienoyl-CoA + 0.0005 (11Z,14Z,17Z)-eicosatrienoyl-CoA + 0.0005 (13Z)-docosenoyl-CoA + 0.0005 (13Z)-eicosenoyl-CoA + 0.0005 (13Z)-octadecenoyl-CoA + 0.0005 (13Z,16Z)-docosadienoyl-CoA + 0.0005 (15Z)-tetracosenoyl-CoA + 0.0124 (4Z,7Z,10Z,13Z,16Z)-docosapentaenoyl-CoA + 0.0269 (4Z,7Z,10Z,13Z,16Z,19Z)-docosahexaenoyl-CoA + 0.0005 (5Z,8Z,11Z)-eicosatrienoyl-CoA + 0.0043 (5Z,8Z,11Z,14Z,17Z)-eicosapentaenoyl-CoA + 0.0005 (6Z,9Z)-octadecadienoyl-CoA + 0.0027 (6Z,9Z,12Z,15Z)-octadecatetraenoyl-CoA + 0.0005 (6Z,9Z,12Z,15Z,18Z)-tetracosapentaenoyl-CoA + 0.0005 (6Z,9Z,12Z,15Z,18Z,21Z)-tetracosahexaenoyl-CoA + 0.0005 (7Z)-octadecenoyl-CoA + 0.0005 (7Z)-tetradecenoyl-CoA + 0.0031 (7Z,10Z,13Z,16Z)-docosatetraenoyl-CoA + 0.0101 (7Z,10Z,13Z,16Z,19Z)-docosapentaenoyl-CoA + 0.0005 (8Z,11Z)-eicosadienoyl-CoA + 0.0179 (8Z,11Z,14Z,17Z)-eicosatetraenoyl-CoA + 0.0005 (9E)-octadecenoyl-CoA + 0.0005 (9E)-tetradecenoyl-CoA + 0.0005 (9Z,12Z,15Z,18Z)-tetracosatetraenoyl-CoA + 0.0005 (9Z,12Z,15Z,18Z,21Z)-tetracosapentaenoyl-CoA + 0.0005 10,13,16,19-docosatetraenoyl-CoA + 0.0005 10,13,16-docosatrienoyl-CoA + 0.0005 12,15,18,21-tetracosatetraenoyl-CoA + 0.0005 13,16,19-docosatrienoyl-CoA + 0.0005 5-tetradecenoyl-CoA + 0.0053 7-hexadecenoyl-CoA + 0.0005 9-eicosenoyl-CoA + 0.0005 9-heptadecenoyl-CoA + 0.2118 arachidonyl-CoA + 0.0266 cis-vaccenoyl-CoA + 0.0228 dihomo-gamma-linolenoyl-CoA + 0.0005 docosanoyl-CoA + 0.0005 eicosanoyl-CoA + 0.0012 gamma-linolenoyl-CoA + 0.0005 heneicosanoyl-CoA + 0.0005 heptadecanoyl-CoA + 0.0005 hexacosanoyl-CoA + 0.0005 hexacosenoyl-CoA + 0.0005 lauroyl-CoA + 0.0019 linolenoyl-CoA + 0.0678 linoleoyl-CoA + 0.0056 myristoyl-CoA + 0.0005 nonadecanoyl-CoA + 0.136 oleoyl-CoA + 0.0005 palmitoleoyl-CoA + 0.0678 palmitoyl-CoA + 0.0005 pentadecanoyl-CoA + 0.3553 stearoyl-CoA + 0.0005 tetracosanoyl-CoA + 0.0005 tricosanoyl-CoA + 0.0005 tridecanoyl-CoA => acyl-CoA-LD-PI pool in the cytosol. HMR_0551, no gene assigned.
- 0.0001 (10Z)-heptadecenoyl-CoA + 0.0001 (11Z)-docosenoyl-CoA + 0.0001 (11Z)-eicosenoyl-CoA + 0.0001 (11Z,14Z)-eicosadienoyl-CoA + 0.0001 (11Z,14Z,17Z)-eicosatrienoyl-CoA + 0.0001 (13Z)-docosenoyl-CoA + 0.0001 (13Z)-eicosenoyl-CoA + 0.0001 (13Z)-octadecenoyl-CoA + 0.0001 (13Z,16Z)-docosadienoyl-CoA + 0.0001 (15Z)-tetracosenoyl-CoA + 0.0016 (4Z,7Z,10Z,13Z,16Z)-docosapentaenoyl-CoA + 0.0081 (4Z,7Z,10Z,13Z,16Z,19Z)-docosahexaenoyl-CoA + 0.0001 (5Z,8Z,11Z)-eicosatrienoyl-CoA + 0.0003 (5Z,8Z,11Z,14Z,17Z)-eicosapentaenoyl-CoA + 0.0001 (6Z,9Z)-octadecadienoyl-CoA + 0.0025 (6Z,9Z,12Z,15Z)-octadecatetraenoyl-CoA + 0.0001 (6Z,9Z,12Z,15Z,18Z)-tetracosapentaenoyl-CoA + 0.0001 (6Z,9Z,12Z,15Z,18Z,21Z)-tetracosahexaenoyl-CoA + 0.0001 (7Z)-octadecenoyl-CoA + 0.0001 (7Z)-tetradecenoyl-CoA + 0.0032 (7Z,10Z,13Z,16Z)-docosatetraenoyl-CoA + 0.0018 (7Z,10Z,13Z,16Z,19Z)-docosapentaenoyl-CoA + 0.0001 (8Z,11Z)-eicosadienoyl-CoA + 0.0001 (8Z,11Z,14Z,17Z)-eicosatetraenoyl-CoA + 0.0001 (9E)-octadecenoyl-CoA + 0.0001 (9E)-tetradecenoyl-CoA + 0.0001 (9Z,12Z,15Z,18Z)-tetracosatetraenoyl-CoA + 0.0001 (9Z,12Z,15Z,18Z,21Z)-tetracosapentaenoyl-CoA + 0.0001 10,13,16,19-docosatetraenoyl-CoA + 0.0001 10,13,16-docosatrienoyl-CoA + 0.0001 12,15,18,21-tetracosatetraenoyl-CoA + 0.0001 13,16,19-docosatrienoyl-CoA + 0.0001 5-tetradecenoyl-CoA + 0.0229 7-hexadecenoyl-CoA + 0.0001 9-eicosenoyl-CoA + 0.0001 9-heptadecenoyl-CoA + 0.0521 arachidonyl-CoA + 0.0217 cis-vaccenoyl-CoA + 0.0023 dihomo-gamma-linolenoyl-CoA + 0.0001 docosanoyl-CoA + 0.0001 eicosanoyl-CoA + 0.003 gamma-linolenoyl-CoA + 0.0001 heneicosanoyl-CoA + 0.0001 heptadecanoyl-CoA + 0.0001 hexacosanoyl-CoA + 0.0001 hexacosenoyl-CoA + 0.0001 lauroyl-CoA + 0.0119 linolenoyl-CoA + 0.281 linoleoyl-CoA + 0.0024 myristoyl-CoA + 0.0001 nonadecanoyl-CoA + 0.4226 oleoyl-CoA + 0.0001 palmitoleoyl-CoA + 0.12 palmitoyl-CoA + 0.0001 pentadecanoyl-CoA + 0.0384 stearoyl-CoA + 0.0001 tetracosanoyl-CoA + 0.0001 tricosanoyl-CoA + 0.0001 tridecanoyl-CoA => acyl-CoA-bile-PC pool in the cytosol. HMR_0553, no gene assigned.
- 0.002 1-acylglycerol-3P-10,13,16,19-doco + 0.002 1-acylglycerol-3P-10,13,16-docosa + 0.002 1-acylglycerol-3P-10-heptade + 0.002 1-acylglycerol-3P-11,14,17-eico + 0.002 1-acylglycerol-3P-11,14-eicosa + 0.002 1-acylglycerol-3P-11-docose + 0.002 1-acylglycerol-3P-11-eico + 0.002 1-acylglycerol-3P-12,15,18,21-tetra + 0.002 1-acylglycerol-3P-13,16,19-doco + 0.002 1-acylglycerol-3P-13,16-docosa + 0.002 1-acylglycerol-3P-13-docose + 0.002 1-acylglycerol-3P-13-eicose + 0.002 1-acylglycerol-3P-13-octade + 0.002 1-acylglycerol-3P-15-tetra + 0.003 1-acylglycerol-3P-4,7,10,13,16,19-doco + 0.002 1-acylglycerol-3P-4,7,10,13,16-docosa + 0.0068 1-acylglycerol-3P-5,8,11,14,17-eico + 0.002 1-acylglycerol-3P-5,8,11-eico + 0.002 1-acylglycerol-3P-5-tetrade + 0.002 1-acylglycerol-3P-6,9,12,15,18,21-tetra + 0.002 1-acylglycerol-3P-6,9,12,15,18-tetraco + 0.002 1-acylglycerol-3P-6,9,12,15-octa + 0.002 1-acylglycerol-3P-6,9-octa + 0.002 1-acylglycerol-3P-7,10,13,16,19-docosa + 0.002 1-acylglycerol-3P-7,10,13,16-docosa + 0.0358 1-acylglycerol-3P-7-hexade + 0.002 1-acylglycerol-3P-7-octade + 0.002 1-acylglycerol-3P-7-tetrade + 0.002 1-acylglycerol-3P-8,11,14,17-eico + 0.002 1-acylglycerol-3P-8,11-eico + 0.002 1-acylglycerol-3P-9,12,15,18,21-tetra + 0.002 1-acylglycerol-3P-9,12,15,18-tetraco + 0.002 1-acylglycerol-3P-9-eicose + 0.002 1-acylglycerol-3P-9-heptade + 0.002 1-acylglycerol-3P-9-octade + 0.002 1-acylglycerol-3P-9-tetrade + 0.0136 1-acylglycerol-3P-arach + 0.0453 1-acylglycerol-3P-cis-vac + 0.002 1-acylglycerol-3P-dihomo-gamma + 0.002 1-acylglycerol-3P-docosa + 0.002 1-acylglycerol-3P-eico + 0.002 1-acylglycerol-3P-gamma-lin + 0.002 1-acylglycerol-3P-heneico + 0.002 1-acylglycerol-3P-heptade + 0.002 1-acylglycerol-3P-hexacosa + 0.002 1-acylglycerol-3P-hexecose + 0.002 1-acylglycerol-3P-laur + 0.025 1-acylglycerol-3P-lin + 0.0075 1-acylglycerol-3P-linolen + 0.011 1-acylglycerol-3P-myrist + 0.002 1-acylglycerol-3P-nanode + 0.061 1-acylglycerol-3P-ol + 0.557 1-acylglycerol-3P-palm + 0.002 1-acylglycerol-3P-palmn + 0.002 1-acylglycerol-3P-pentade + 0.138 1-acylglycerol-3P-stea + 0.002 1-acylglycerol-3P-tetraco + 0.002 1-acylglycerol-3P-trico + 0.002 1-acylglycerol-3P-tridec => 1-acylglycerol-3P-LD-SM pool in the cytosol. HMR_0560, no gene assigned.
- 0.0001 1-acylglycerol-3P-10,13,16,19-doco + 0.0001 1-acylglycerol-3P-10,13,16-docosa + 0.0001 1-acylglycerol-3P-10-heptade + 0.0001 1-acylglycerol-3P-11,14,17-eico + 0.0001 1-acylglycerol-3P-11,14-eicosa + 0.0001 1-acylglycerol-3P-11-docose + 0.0001 1-acylglycerol-3P-11-eico + 0.0001 1-acylglycerol-3P-12,15,18,21-tetra + 0.0001 1-acylglycerol-3P-13,16,19-doco + 0.0001 1-acylglycerol-3P-13,16-docosa + 0.0001 1-acylglycerol-3P-13-docose + 0.0001 1-acylglycerol-3P-13-eicose + 0.0001 1-acylglycerol-3P-13-octade + 0.0001 1-acylglycerol-3P-15-tetra + 0.0081 1-acylglycerol-3P-4,7,10,13,16,19-doco + 0.0016 1-acylglycerol-3P-4,7,10,13,16-docosa + 0.0003 1-acylglycerol-3P-5,8,11,14,17-eico + 0.0001 1-acylglycerol-3P-5,8,11-eico + 0.0001 1-acylglycerol-3P-5-tetrade + 0.0001 1-acylglycerol-3P-6,9,12,15,18,21-tetra + 0.0001 1-acylglycerol-3P-6,9,12,15,18-tetraco + 0.0025 1-acylglycerol-3P-6,9,12,15-octa + 0.0001 1-acylglycerol-3P-6,9-octa + 0.0018 1-acylglycerol-3P-7,10,13,16,19-docosa + 0.0032 1-acylglycerol-3P-7,10,13,16-docosa + 0.0229 1-acylglycerol-3P-7-hexade + 0.0001 1-acylglycerol-3P-7-octade + 0.0001 1-acylglycerol-3P-7-tetrade + 0.0001 1-acylglycerol-3P-8,11,14,17-eico + 0.0001 1-acylglycerol-3P-8,11-eico + 0.0001 1-acylglycerol-3P-9,12,15,18,21-tetra + 0.0001 1-acylglycerol-3P-9,12,15,18-tetraco + 0.0001 1-acylglycerol-3P-9-eicose + 0.0001 1-acylglycerol-3P-9-heptade + 0.0001 1-acylglycerol-3P-9-octade + 0.0001 1-acylglycerol-3P-9-tetrade + 0.0521 1-acylglycerol-3P-arach + 0.0217 1-acylglycerol-3P-cis-vac + 0.0023 1-acylglycerol-3P-dihomo-gamma + 0.0001 1-acylglycerol-3P-docosa + 0.0001 1-acylglycerol-3P-eico + 0.003 1-acylglycerol-3P-gamma-lin + 0.0001 1-acylglycerol-3P-heneico + 0.0001 1-acylglycerol-3P-heptade + 0.0001 1-acylglycerol-3P-hexacosa + 0.0001 1-acylglycerol-3P-hexecose + 0.0001 1-acylglycerol-3P-laur + 0.281 1-acylglycerol-3P-lin + 0.0119 1-acylglycerol-3P-linolen + 0.0024 1-acylglycerol-3P-myrist + 0.0001 1-acylglycerol-3P-nanode + 0.4226 1-acylglycerol-3P-ol + 0.12 1-acylglycerol-3P-palm + 0.0001 1-acylglycerol-3P-palmn + 0.0001 1-acylglycerol-3P-pentade + 0.0384 1-acylglycerol-3P-stea + 0.0001 1-acylglycerol-3P-tetraco + 0.0001 1-acylglycerol-3P-trico + 0.0001 1-acylglycerol-3P-tridec => 1-acylglycerol-3P-bile-PC pool in the cytosol. HMR_0561, no gene assigned.
- fatty acid-LD-PE pool => 0.0005 (10Z)-heptadecenoic acid + 0.0005 (11Z,14Z)-eicosadienoic acid + 0.0005 (11Z,14Z,17Z)-eicosatrienoic acid + 0.0005 (13Z)-eicosenoic acid + 0.0005 (13Z)-octadecenoic acid + 0.0005 (13Z,16Z)-docosadienoic acid + 0.0052 (4Z,7Z,10Z,13Z,16Z)-DPA + 0.0005 (6Z,9Z)-octadecadienoic acid + 0.0005 (6Z,9Z,12Z,15Z,18Z)-TPA + 0.0005 (6Z,9Z,12Z,15Z,18Z,21Z)-THA + 0.0005 (7Z)-octadecenoic acid + 0.0005 (7Z)-tetradecenoic acid + 0.0005 (9E)-tetradecenoic acid + 0.0005 (9Z,12Z,15Z,18Z)-TTA + 0.0005 (9Z,12Z,15Z,18Z,21Z)-TPA + 0.0005 10,13,16,19-docosatetraenoic acid + 0.0005 10,13,16-docosatriynoic acid + 0.0005 12,15,18,21-tetracosatetraenoic acid + 0.0005 13,16,19-docosatrienoic acid + 0.0005 7-palmitoleic acid + 0.0005 8,11-eicosadienoic acid + 0.0005 9-eicosenoic acid + 0.0005 9-heptadecylenic acid + 0.0007 adrenic acid + 0.2125 arachidonate + 0.0005 behenic acid + 0.0005 cerotic acid + 0.0005 cis-cetoleic acid + 0.0005 cis-erucic acid + 0.0005 cis-gondoic acid + 0.0285 cis-vaccenic acid + 0.0459 DHA + 0.0411 dihomo-gamma-linolenate + 0.0067 DPA + 0.0005 eicosanoate + 0.0005 elaidate + 0.0221 EPA + 0.0011 gamma-linolenate + 0.0005 henicosanoic acid + 0.0005 lauric acid + 0.0005 lignocerate + 0.1312 linoleate + 0.0166 linolenate + 0.0005 margaric acid + 0.0005 mead acid + 0.0319 myristic acid + 0.0005 nervonic acid + 0.0005 nonadecylic acid + 0.0619 oleate + 0.0163 omega-3-arachidonic acid + 0.1243 palmitate + 0.0327 palmitolate + 0.0005 pentadecylic acid + 0.0005 physeteric acid + 0.1983 stearate + 0.0025 stearidonic acid + 0.0005 tricosanoic acid + 0.0005 tridecylic acid + 0.0005 ximenic acid in the cytosol. HMR_0689, no gene assigned.
- LDL remnant => 25 2-lysolecithin pool + apoB100 + 110 CDP-diacylglycerol-LD-PI pool + 680 cholesterol + 1515 cholesterol-ester pool + 425 PC-LD pool + 30 PE-LD pool + 160 SM pool in the lysosome. HMR_5238, no gene assigned.
- chylomicron remnant [lysosome] => 2-lysolecithin pool [lysosome] + apoB48 [lysosome] + apoE [lysosome] + 2 cholesterol [lysosome] + 3 cholesterol-ester pool [lysosome] + PC-LD pool [lysosome] + PE-LD pool [lysosome] + PI pool [lysosome] + PS-LD pool [lysosome] + SM pool [cytosol] + 90 TAG-LD pool [lysosome]. HMR_5247, no gene assigned.

Genes: MGLL, ABHD12, ABHD6, LPL, PLIN3, FITM1, PLIN2, PLIN1, PLIN4, BSCL2, CIDEA, FITM2, PRKACA, PRKACB, PRKACG, FABP4, PPP1CA, PPP1CC, PPP1CB